One subsystem of S_sonnei (behzadk/ParaGEM), a genome-scale metabolic model of an organism or community that the file does not name: 9 reactions and 13 genes.
The model file names no subsystems; reactions are grouped by the subsystem or pathway that their identifiers have in BiGG, VMH, KEGG or MetaCyc, so a group may be only a fragment of its pathway.

reaction | equation | compartment | EC | gene rule | PMID
Alanine racemase | L-Alanine <=> D-Alanine | cytosol | 5.1.1.1 | EFZ50351_1 or EFZ51055_1 | -
D-Amino acid dehydrogenase | D-Alanine + FAD + H2O => FADH2 + Ammonium + Pyruvate | cytosol | 1.4.99.1 | EFZ51054_1 | -
L-alanine transaminase | 2-Oxoglutarate + L-Alanine <=> L-Glutamate + Pyruvate | cytosol | 2.6.1.2 | EFZ54219_1 or EFZ54675_1 | -
Aspartate transaminase | 2-Oxoglutarate + L-Aspartate <=> L-Glutamate + Oxaloacetate | cytosol | 2.6.1.1 | EFZ49851_1 or EFZ51188_1 | -
L-asparaginase | L-Asparagine + H2O => L-Aspartate + Ammonium | periplasm | 3.5.1.38 | EFZ53668_1 | -
L-asparaginase | L-Asparagine + H2O => L-Aspartate + Ammonium | cytosol | 3.5.1.38 | EFZ51539_1 or EFZ52046_1 or EFZ53668_1 | -
Asparagine synthase (glutamine-hydrolysing) | L-Aspartate + ATP + L-Glutamine + H2O => AMP + L-Asparagine + L-Glutamate + H+ + Diphosphate | cytosol | 6.3.5.4 | EFZ49735_1 | -
Asparagine synthetase | L-Aspartate + ATP + Ammonium => AMP + L-Asparagine + H+ + Diphosphate | cytosol | 6.3.1.1 | EFZ52757_1 | -
L-aspartase | L-Aspartate => Fumarate + Ammonium | cytosol | 4.3.1.1 | EFZ52506_1 | -

Genes: EFZ50351_1, EFZ51055_1, EFZ54219_1, EFZ54675_1, EFZ51539_1, EFZ52046_1, EFZ53668_1, EFZ49735_1, EFZ52757_1, EFZ52506_1, EFZ49851_1, EFZ51188_1, EFZ51054_1

Subsystem: Alanine and Aspartate Metabolism